Cysteine and methionine metabolism - Lacticaseibacillus paracasei N1115
KEGG pathway lpq00270
Organism: Lacticaseibacillus paracasei N1115 (Prokaryotes > Bacteria > Bacilli > Lacticaseibacillus)
Projected from a reference pathway through KEGG orthologs, so not all of it need apply to this organism.
Class: Metabolism > Amino acid metabolism

## Cysteine biosynthesis, serine => cysteine (module M00021, complete in this genome)
1) L-Serine <=> O-Acetyl-L-serine. L-Serine + Acetyl-CoA <=> O-Acetyl-L-serine + CoA (R00586, EC 2.3.1.30). Catalysed by serine O-acetyltransferase: AF91_01915; serine O-acetyltransferase: AF91_01630.
2) O-Acetyl-L-serine + Hydrogen sulfide => L-Cysteine. O-Acetyl-L-serine + Hydrogen sulfide <=> L-Cysteine + Acetate (R00897, EC 2.5.1.47). Catalysed by cysteine synthase: AF91_01635, AF91_01925.

## Methionine biosynthesis, aspartate => homoserine => methionine (module M00017, partly present)
1) L-Aspartate => 4-Phospho-L-aspartate. ATP + L-Aspartate <=> ADP + 4-Phospho-L-aspartate (R00480, EC 2.7.2.4). Catalysed by aspartate kinase: AF91_03000, AF91_14725.
2) 4-Phospho-L-aspartate => L-Aspartate 4-semialdehyde. L-Aspartate 4-semialdehyde + Orthophosphate + NADP+ <=> 4-Phospho-L-aspartate + NADPH + H+ (R02291, EC 1.2.1.11). Catalysed by aspartate-semialdehyde dehydrogenase: AF91_14735.
3) L-Aspartate 4-semialdehyde <=> L-Homoserine. L-Homoserine + NAD+ <=> L-Aspartate 4-semialdehyde + NADH + H+ (R01773, EC 1.1.1.3). Catalysed by homoserine dehydrogenase: AF91_03005. Alternatively: L-Homoserine + NADP+ <=> L-Aspartate 4-semialdehyde + NADPH + H+ (R01775, EC 1.1.1.3). Catalysed by homoserine dehydrogenase: AF91_03005.
4) L-Homoserine <=> O-Succinyl-L-homoserine. Reaction R01777. No gene is listed for this step.
5) O-Succinyl-L-homoserine => L-Cystathionine. Reaction R03260. No gene is listed for this step.
6) From the product of step 3: L-Homoserine => O-Phospho-L-homoserine. ATP + L-Homoserine <=> ADP + O-Phospho-L-homoserine (R01771, EC 2.7.1.39). Catalysed by homoserine kinase: AF91_03015.
7) O-Phospho-L-homoserine => L-Cystathionine. Reaction R13363. No gene is listed for this step.
8) L-Cystathionine => L-Homocysteine. L-Cystathionine + H2O <=> L-Homocysteine + Ammonia + Pyruvate (R01286, EC 4.4.1.13). Catalysed by cysteine-S-conjugate beta-lyase: AF91_01920, AF91_02015; cysteine-S-conjugate beta-lyase: AF91_09440, AF91_00815.
9) L-Homocysteine => L-Methionine. 5-Methyltetrahydropteroyltri-L-glutamate + L-Homocysteine <=> Tetrahydropteroyltri-L-glutamate + L-Methionine (R04405, EC 2.1.1.14). Catalysed by 5-methyltetrahydropteroyltriglutamate--homocysteine methyltransferase: AF91_02135.

## Cysteine biosynthesis, methionine => cysteine (module M00609, partly present)
1) L-Methionine => S-Adenosyl-L-methionine. Orthophosphate + Diphosphate + S-Adenosyl-L-methionine <=> ATP + L-Methionine + H2O (R00177, EC 2.5.1.6). Catalysed by S-adenosylmethionine synthetase: AF91_09785.
2) S-Adenosyl-L-methionine => S-Adenosyl-L-homocysteine. Reaction R10404. No gene is listed for this step.
3) S-Adenosyl-L-homocysteine => S-Ribosyl-L-homocysteine. S-Adenosyl-L-homocysteine + H2O <=> S-Ribosyl-L-homocysteine + Adenine (R00194, EC 3.2.2.9). Catalysed by adenosylhomocysteine nucleosidase: AF91_07415.
4) S-Ribosyl-L-homocysteine => L-Homocysteine. S-Ribosyl-L-homocysteine <=> (S)-4,5-Dihydroxypentane-2,3-dione + L-Homocysteine (R01291, EC 4.4.1.21). Catalysed by S-ribosylhomocysteine lyase: AF91_10365.
5) L-Homocysteine => L-Cystathionine. Reaction R10305. No gene is listed for this step.
6) L-Cystathionine <=> L-Cysteine. Reaction R01001. No gene is listed for this step.

## Further reactions
  5'-Methylthioadenosine => 5-Methylthio-D-ribose. 5'-Methylthioadenosine + H2O <=> Adenine + 5-Methylthio-D-ribose (R01401, EC 3.2.2.9). Catalysed by adenosylhomocysteine nucleosidase: AF91_07415.
  2-Oxobutanoate <=> (S)-2-Aminobutanoate. (S)-2-Aminobutanoate + 2-Oxoglutarate <=> 2-Oxobutanoate + L-Glutamate (R10991, EC 2.6.1.42). Catalysed by branched-chain amino acid aminotransferase: AF91_03585.
  (S)-2-Aminobutanoate => gamma-L-Glutamyl-L-2-aminobutyrate. ATP + L-Glutamate + (S)-2-Aminobutanoate <=> ADP + Orthophosphate + gamma-L-Glutamyl-L-2-aminobutyrate (R10993, EC 6.3.2.2). Catalysed by glutamate---cysteine ligase: AF91_07915.
  L-Cysteine <=> Pyruvate. L-Cysteine + H2O <=> Hydrogen sulfide + Pyruvate + Ammonia (R00782, EC 4.4.1.13). Catalysed by cysteine-S-conjugate beta-lyase: AF91_01920, AF91_02015; cysteine-S-conjugate beta-lyase: AF91_09440, AF91_00815.
  Mercaptopyruvate => 3-Mercaptolactate. 3-Mercaptolactate + NAD+ <=> Mercaptopyruvate + NADH + H+ (R03104, EC 1.1.1.27). Catalysed by L-lactate dehydrogenase: AF91_02180, AF91_12935, ldh (AF91_12650).
  L-Cystine => Thiocysteine. L-Cystine + H2O <=> Pyruvate + Ammonia + Thiocysteine (R02408, EC 4.4.1.13). Catalysed by cysteine-S-conjugate beta-lyase: AF91_01920, AF91_02015; cysteine-S-conjugate beta-lyase: AF91_09440, AF91_00815.
  L-Serine => Dehydroalanine. L-Serine <=> Dehydroalanine + H2O (R00590, EC 4.3.1.17). Catalysed by L-serine dehydratase: AF91_07895, AF91_07900.
  O-Phospho-L-serine => L-Cysteine. O-Phospho-L-serine + Hydrogen sulfide <=> L-Cysteine + Orthophosphate (R07274, EC 2.5.1.47). Catalysed by cysteine synthase: AF91_01635, AF91_01925.
  L-Methionine S-oxide => L-Methionine. L-Methionine + Thioredoxin disulfide + H2O <=> L-Methionine S-oxide + Thioredoxin (R02025, EC 1.8.4.14). Catalysed by L-methionine (R)-S-oxide reductase: AF91_07635.

## Modules complete in this genome
  Cysteine biosynthesis, serine => cysteine (M00021)
